Transport in Rhodotorula toruloides NP11 (part 7 of 8)
Subsystem of Rhodosporidium toruloides-GEM_v1.3.0 (ranaabarghout/kinGEMs), a genome-scale metabolic model of Rhodotorula toruloides NP11. It holds 1569 reactions and 129 genes.
The model file names no subsystems; reactions are grouped by the subsystem or pathway that their identifiers have in BiGG, VMH, KEGG or MetaCyc, so a group may be only a fragment of its pathway.

1248. Zinc transporter YKE4 (r_4195)
   Zn(2+) [mitochondrion] -> Zn(2+) [vacuole]
   Genes: RHTO_01536 or RHTO_06491
   Note: Included by getModelFromHomology

1249. r_4195_reverse
   Zn(2+) [vacuole] -> Zn(2+) [mitochondrion]
   Genes: RHTO_01536 or RHTO_06491

1250. Broad-range acid phosphatase DET1 (EC 3.1.3.-) (Decreased ergosterol transport protein 1) (r_4225)
   ATP [cytoplasm] + H2O [cytoplasm] + sterols [extracellular] -> ADP [cytoplasm] + H+ [cytoplasm] + phosphate [cytoplasm] + sterols [cytoplasm]
   Genes: RHTO_00266 or RHTO_01377 or RHTO_04120
   Note: Included by getModelFromHomology

1251. r_4225_reverse
   ADP [cytoplasm] + H+ [cytoplasm] + phosphate [cytoplasm] + sterols [cytoplasm] -> ATP [cytoplasm] + H2O [cytoplasm] + sterols [extracellular]
   Genes: RHTO_00266 or RHTO_01377 or RHTO_04120

1252. Anion/proton exchange transporter GEF1 (CLC protein GEF1) (ClC-A) (ClC-Y1) (Voltage-gated chloride channel) [Cleaved into: GEF1 N-terminal; GEF1 C-terminal] (r_4263)
   chloride [Golgi] -> chloride [cytoplasm]
   Genes: RHTO_05428
   Note: Included by getModelFromHomology

1253. r_4263_reverse
   chloride [cytoplasm] -> chloride [Golgi]
   Genes: RHTO_05428

1254. Magnesium transporter MRS2, mitochondrial (RNA-splicing protein MRS2) (r_4327)
   Mg(2+) [cytoplasm] -> Mg(2+) [mitochondrion]
   Genes: RHTO_01650 or RHTO_02485
   Note: Included by getModelFromHomology

1255. r_4327_reverse
   Mg(2+) [mitochondrion] -> Mg(2+) [cytoplasm]
   Genes: RHTO_01650 or RHTO_02485

1256. Iron-sulfur clusters transporter ATM1, mitochondrial (r_4337)
   ATP [mitochondrion] + H2O [mitochondrion] + porphyrin [mitochondrion] -> ADP [mitochondrion] + H+ [mitochondrion] + phosphate [mitochondrion] + porphyrin [cytoplasm]
   Genes: RHTO_02395
   Note: Included by getModelFromHomology

1257. r_4337_reverse
   ADP [mitochondrion] + H+ [mitochondrion] + phosphate [mitochondrion] + porphyrin [cytoplasm] -> ATP [mitochondrion] + H2O [mitochondrion] + porphyrin [mitochondrion]
   Genes: RHTO_02395

1258. 1-monoglyceride (16:0) transport, ER membrane-lipid particle (t_0570)
   1-monoglyceride (16:0) [endoplasmic reticulum membrane] -> 1-monoglyceride (16:0) [lipid particle]

1259. t_0570_reverse
   1-monoglyceride (16:0) [lipid particle] -> 1-monoglyceride (16:0) [endoplasmic reticulum membrane]

1260. 1-monoglyceride (16:0) transport, ER membrane-vacuolar membrane (t_0572)
   1-monoglyceride (16:0) [endoplasmic reticulum membrane] -> 1-monoglyceride (16:0) [vacuolar membrane]

1261. t_0572_reverse
   1-monoglyceride (16:0) [vacuolar membrane] -> 1-monoglyceride (16:0) [endoplasmic reticulum membrane]

1262. 1-monoglyceride (16:0) [endoplasmic reticulum membrane] SLIME rxn (t_0857)
   1-monoglyceride (16:0) [endoplasmic reticulum membrane] -> 0.3305 1-monoglyceride backbone [lipid particle] + 0.25642 C16:0 chain [cytoplasm]

1263. 1-monoglyceride (18:0) transport, ER membrane-lipid particle (t_0571)
   1-monoglyceride (18:0) [endoplasmic reticulum membrane] -> 1-monoglyceride (18:0) [lipid particle]

1264. t_0571_reverse
   1-monoglyceride (18:0) [lipid particle] -> 1-monoglyceride (18:0) [endoplasmic reticulum membrane]

1265. 1-monoglyceride (18:0) transport, ER membrane-vacuolar membrane (t_0573)
   1-monoglyceride (18:0) [endoplasmic reticulum membrane] -> 1-monoglyceride (18:0) [vacuolar membrane]

1266. t_0573_reverse
   1-monoglyceride (18:0) [vacuolar membrane] -> 1-monoglyceride (18:0) [endoplasmic reticulum membrane]

1267. 1-monoglyceride (18:0) [endoplasmic reticulum membrane] SLIME rxn (t_0858)
   1-monoglyceride (18:0) [endoplasmic reticulum membrane] -> 0.35856 1-monoglyceride backbone [lipid particle] + 0.28448 C18:0 chain [cytoplasm]

1268. 1-phosphatidyl-1D-myo-inositol (1-16:0, 2-18:2) transport, ER membrane-cytoplasm (t_0575)
   1-phosphatidyl-1D-myo-inositol (1-16:0, 2-18:2) [endoplasmic reticulum membrane] -> 1-phosphatidyl-1D-myo-inositol (1-16:0, 2-18:2) [cytoplasm]

1269. t_0575_reverse
   1-phosphatidyl-1D-myo-inositol (1-16:0, 2-18:2) [cytoplasm] -> 1-phosphatidyl-1D-myo-inositol (1-16:0, 2-18:2) [endoplasmic reticulum membrane]

1270. 1-phosphatidyl-1D-myo-inositol (1-16:0, 2-18:2) transport, ER membrane-cell envelope (t_0581)
   1-phosphatidyl-1D-myo-inositol (1-16:0, 2-18:2) [endoplasmic reticulum membrane] -> 1-phosphatidyl-1D-myo-inositol (1-16:0, 2-18:2) [cell envelope]

1271. t_0581_reverse
   1-phosphatidyl-1D-myo-inositol (1-16:0, 2-18:2) [cell envelope] -> 1-phosphatidyl-1D-myo-inositol (1-16:0, 2-18:2) [endoplasmic reticulum membrane]

1272. 1-phosphatidyl-1D-myo-inositol (1-16:0, 2-18:2) transport, ER membrane-Golgi membrane (t_0587)
   1-phosphatidyl-1D-myo-inositol (1-16:0, 2-18:2) [endoplasmic reticulum membrane] -> 1-phosphatidyl-1D-myo-inositol (1-16:0, 2-18:2) [Golgi membrane]

1273. t_0587_reverse
   1-phosphatidyl-1D-myo-inositol (1-16:0, 2-18:2) [Golgi membrane] -> 1-phosphatidyl-1D-myo-inositol (1-16:0, 2-18:2) [endoplasmic reticulum membrane]

1274. 1-phosphatidyl-1D-myo-inositol (1-16:0, 2-18:2) transport, ER membrane-nucleus (t_0593)
   1-phosphatidyl-1D-myo-inositol (1-16:0, 2-18:2) [endoplasmic reticulum membrane] -> 1-phosphatidyl-1D-myo-inositol (1-16:0, 2-18:2) [nucleus]

1275. t_0593_reverse
   1-phosphatidyl-1D-myo-inositol (1-16:0, 2-18:2) [nucleus] -> 1-phosphatidyl-1D-myo-inositol (1-16:0, 2-18:2) [endoplasmic reticulum membrane]

1276. 1-phosphatidyl-1D-myo-inositol (1-16:0, 2-18:2) transport, ER membrane-vacuolar membrane (t_0599)
   1-phosphatidyl-1D-myo-inositol (1-16:0, 2-18:2) [endoplasmic reticulum membrane] -> 1-phosphatidyl-1D-myo-inositol (1-16:0, 2-18:2) [vacuolar membrane]

1277. t_0599_reverse
   1-phosphatidyl-1D-myo-inositol (1-16:0, 2-18:2) [vacuolar membrane] -> 1-phosphatidyl-1D-myo-inositol (1-16:0, 2-18:2) [endoplasmic reticulum membrane]

1278. 1-phosphatidyl-1D-myo-inositol (1-16:0, 2-18:2) [endoplasmic reticulum membrane] SLIME rxn (t_0817)
   1-phosphatidyl-1D-myo-inositol (1-16:0, 2-18:2) [endoplasmic reticulum membrane] -> 0.28044 C18:2 chain [cytoplasm] + 0.83504 1-phosphatidyl-1D-myo-inositol backbone [cytoplasm] + 0.25642 C16:0 chain [cytoplasm]

1279. 1-phosphatidyl-1D-myo-inositol (1-16:0, 2-18:3) transport, ER membrane-cytoplasm (t_0576)
   1-phosphatidyl-1D-myo-inositol (1-16:0, 2-18:3) [endoplasmic reticulum membrane] -> 1-phosphatidyl-1D-myo-inositol (1-16:0, 2-18:3) [cytoplasm]

1280. t_0576_reverse
   1-phosphatidyl-1D-myo-inositol (1-16:0, 2-18:3) [cytoplasm] -> 1-phosphatidyl-1D-myo-inositol (1-16:0, 2-18:3) [endoplasmic reticulum membrane]

1281. 1-phosphatidyl-1D-myo-inositol (1-16:0, 2-18:3) transport, ER membrane-cell envelope (t_0582)
   1-phosphatidyl-1D-myo-inositol (1-16:0, 2-18:3) [endoplasmic reticulum membrane] -> 1-phosphatidyl-1D-myo-inositol (1-16:0, 2-18:3) [cell envelope]

1282. t_0582_reverse
   1-phosphatidyl-1D-myo-inositol (1-16:0, 2-18:3) [cell envelope] -> 1-phosphatidyl-1D-myo-inositol (1-16:0, 2-18:3) [endoplasmic reticulum membrane]

1283. 1-phosphatidyl-1D-myo-inositol (1-16:0, 2-18:3) transport, ER membrane-Golgi membrane (t_0588)
   1-phosphatidyl-1D-myo-inositol (1-16:0, 2-18:3) [endoplasmic reticulum membrane] -> 1-phosphatidyl-1D-myo-inositol (1-16:0, 2-18:3) [Golgi membrane]

1284. t_0588_reverse
   1-phosphatidyl-1D-myo-inositol (1-16:0, 2-18:3) [Golgi membrane] -> 1-phosphatidyl-1D-myo-inositol (1-16:0, 2-18:3) [endoplasmic reticulum membrane]

1285. 1-phosphatidyl-1D-myo-inositol (1-16:0, 2-18:3) transport, ER membrane-nucleus (t_0594)
   1-phosphatidyl-1D-myo-inositol (1-16:0, 2-18:3) [endoplasmic reticulum membrane] -> 1-phosphatidyl-1D-myo-inositol (1-16:0, 2-18:3) [nucleus]

1286. t_0594_reverse
   1-phosphatidyl-1D-myo-inositol (1-16:0, 2-18:3) [nucleus] -> 1-phosphatidyl-1D-myo-inositol (1-16:0, 2-18:3) [endoplasmic reticulum membrane]

1287. 1-phosphatidyl-1D-myo-inositol (1-16:0, 2-18:3) transport, ER membrane-vacuolar membrane (t_0600)
   1-phosphatidyl-1D-myo-inositol (1-16:0, 2-18:3) [endoplasmic reticulum membrane] -> 1-phosphatidyl-1D-myo-inositol (1-16:0, 2-18:3) [vacuolar membrane]

1288. t_0600_reverse
   1-phosphatidyl-1D-myo-inositol (1-16:0, 2-18:3) [vacuolar membrane] -> 1-phosphatidyl-1D-myo-inositol (1-16:0, 2-18:3) [endoplasmic reticulum membrane]

1289. 1-phosphatidyl-1D-myo-inositol (1-16:0, 2-18:3) [endoplasmic reticulum membrane] SLIME rxn (t_0818)
   1-phosphatidyl-1D-myo-inositol (1-16:0, 2-18:3) [endoplasmic reticulum membrane] -> 0.27843 C18:3 chain [cytoplasm] + 0.83303 1-phosphatidyl-1D-myo-inositol backbone [cytoplasm] + 0.25642 C16:0 chain [cytoplasm]

1290. 1-phosphatidyl-1D-myo-inositol (1-18:0, 2-18:2) transport, ER membrane-cytoplasm (t_0578)
   1-phosphatidyl-1D-myo-inositol (1-18:0, 2-18:2) [endoplasmic reticulum membrane] -> 1-phosphatidyl-1D-myo-inositol (1-18:0, 2-18:2) [cytoplasm]

1291. t_0578_reverse
   1-phosphatidyl-1D-myo-inositol (1-18:0, 2-18:2) [cytoplasm] -> 1-phosphatidyl-1D-myo-inositol (1-18:0, 2-18:2) [endoplasmic reticulum membrane]

1292. 1-phosphatidyl-1D-myo-inositol (1-18:0, 2-18:2) transport, ER membrane-cell envelope (t_0584)
   1-phosphatidyl-1D-myo-inositol (1-18:0, 2-18:2) [endoplasmic reticulum membrane] -> 1-phosphatidyl-1D-myo-inositol (1-18:0, 2-18:2) [cell envelope]

1293. t_0584_reverse
   1-phosphatidyl-1D-myo-inositol (1-18:0, 2-18:2) [cell envelope] -> 1-phosphatidyl-1D-myo-inositol (1-18:0, 2-18:2) [endoplasmic reticulum membrane]

1294. 1-phosphatidyl-1D-myo-inositol (1-18:0, 2-18:2) transport, ER membrane-Golgi membrane (t_0590)
   1-phosphatidyl-1D-myo-inositol (1-18:0, 2-18:2) [endoplasmic reticulum membrane] -> 1-phosphatidyl-1D-myo-inositol (1-18:0, 2-18:2) [Golgi membrane]

1295. t_0590_reverse
   1-phosphatidyl-1D-myo-inositol (1-18:0, 2-18:2) [Golgi membrane] -> 1-phosphatidyl-1D-myo-inositol (1-18:0, 2-18:2) [endoplasmic reticulum membrane]

1296. 1-phosphatidyl-1D-myo-inositol (1-18:0, 2-18:2) transport, ER membrane-nucleus (t_0596)
   1-phosphatidyl-1D-myo-inositol (1-18:0, 2-18:2) [endoplasmic reticulum membrane] -> 1-phosphatidyl-1D-myo-inositol (1-18:0, 2-18:2) [nucleus]

1297. t_0596_reverse
   1-phosphatidyl-1D-myo-inositol (1-18:0, 2-18:2) [nucleus] -> 1-phosphatidyl-1D-myo-inositol (1-18:0, 2-18:2) [endoplasmic reticulum membrane]

1298. 1-phosphatidyl-1D-myo-inositol (1-18:0, 2-18:2) transport, ER membrane-vacuolar membrane (t_0602)
   1-phosphatidyl-1D-myo-inositol (1-18:0, 2-18:2) [endoplasmic reticulum membrane] -> 1-phosphatidyl-1D-myo-inositol (1-18:0, 2-18:2) [vacuolar membrane]

1299. t_0602_reverse
   1-phosphatidyl-1D-myo-inositol (1-18:0, 2-18:2) [vacuolar membrane] -> 1-phosphatidyl-1D-myo-inositol (1-18:0, 2-18:2) [endoplasmic reticulum membrane]

1300. 1-phosphatidyl-1D-myo-inositol (1-18:0, 2-18:2) [endoplasmic reticulum membrane] SLIME rxn (t_0820)
   1-phosphatidyl-1D-myo-inositol (1-18:0, 2-18:2) [endoplasmic reticulum membrane] -> 0.28044 C18:2 chain [cytoplasm] + 0.8631 1-phosphatidyl-1D-myo-inositol backbone [cytoplasm] + 0.28448 C18:0 chain [cytoplasm]

1301. 1-phosphatidyl-1D-myo-inositol (1-18:0, 2-18:3) transport, ER membrane-cytoplasm (t_0579)
   1-phosphatidyl-1D-myo-inositol (1-18:0, 2-18:3) [endoplasmic reticulum membrane] -> 1-phosphatidyl-1D-myo-inositol (1-18:0, 2-18:3) [cytoplasm]

1302. t_0579_reverse
   1-phosphatidyl-1D-myo-inositol (1-18:0, 2-18:3) [cytoplasm] -> 1-phosphatidyl-1D-myo-inositol (1-18:0, 2-18:3) [endoplasmic reticulum membrane]

1303. 1-phosphatidyl-1D-myo-inositol (1-18:0, 2-18:3) transport, ER membrane-cell envelope (t_0585)
   1-phosphatidyl-1D-myo-inositol (1-18:0, 2-18:3) [endoplasmic reticulum membrane] -> 1-phosphatidyl-1D-myo-inositol (1-18:0, 2-18:3) [cell envelope]

1304. t_0585_reverse
   1-phosphatidyl-1D-myo-inositol (1-18:0, 2-18:3) [cell envelope] -> 1-phosphatidyl-1D-myo-inositol (1-18:0, 2-18:3) [endoplasmic reticulum membrane]

1305. 1-phosphatidyl-1D-myo-inositol (1-18:0, 2-18:3) transport, ER membrane-Golgi membrane (t_0591)
   1-phosphatidyl-1D-myo-inositol (1-18:0, 2-18:3) [endoplasmic reticulum membrane] -> 1-phosphatidyl-1D-myo-inositol (1-18:0, 2-18:3) [Golgi membrane]

1306. t_0591_reverse
   1-phosphatidyl-1D-myo-inositol (1-18:0, 2-18:3) [Golgi membrane] -> 1-phosphatidyl-1D-myo-inositol (1-18:0, 2-18:3) [endoplasmic reticulum membrane]

1307. 1-phosphatidyl-1D-myo-inositol (1-18:0, 2-18:3) transport, ER membrane-nucleus (t_0597)
   1-phosphatidyl-1D-myo-inositol (1-18:0, 2-18:3) [endoplasmic reticulum membrane] -> 1-phosphatidyl-1D-myo-inositol (1-18:0, 2-18:3) [nucleus]

1308. t_0597_reverse
   1-phosphatidyl-1D-myo-inositol (1-18:0, 2-18:3) [nucleus] -> 1-phosphatidyl-1D-myo-inositol (1-18:0, 2-18:3) [endoplasmic reticulum membrane]

1309. 1-phosphatidyl-1D-myo-inositol (1-18:0, 2-18:3) transport, ER membrane-vacuolar membrane (t_0603)
   1-phosphatidyl-1D-myo-inositol (1-18:0, 2-18:3) [endoplasmic reticulum membrane] -> 1-phosphatidyl-1D-myo-inositol (1-18:0, 2-18:3) [vacuolar membrane]

1310. t_0603_reverse
   1-phosphatidyl-1D-myo-inositol (1-18:0, 2-18:3) [vacuolar membrane] -> 1-phosphatidyl-1D-myo-inositol (1-18:0, 2-18:3) [endoplasmic reticulum membrane]

1311. 1-phosphatidyl-1D-myo-inositol (1-18:0, 2-18:3) [endoplasmic reticulum membrane] SLIME rxn (t_0821)
   1-phosphatidyl-1D-myo-inositol (1-18:0, 2-18:3) [endoplasmic reticulum membrane] -> 0.27843 C18:3 chain [cytoplasm] + 0.86109 1-phosphatidyl-1D-myo-inositol backbone [cytoplasm] + 0.28448 C18:0 chain [cytoplasm]

1312. 1-phosphatidyl-1D-myo-inositol 3,5-bisphosphate (1-16:0, 2-18:2) transport, vacuolar membrane-cytoplasm (t_0605)
   1-phosphatidyl-1D-myo-inositol 3,5-bisphosphate (1-16:0, 2-18:2) [vacuolar membrane] -> 1-phosphatidyl-1D-myo-inositol 3,5-bisphosphate (1-16:0, 2-18:2) [cytoplasm]

1313. t_0605_reverse
   1-phosphatidyl-1D-myo-inositol 3,5-bisphosphate (1-16:0, 2-18:2) [cytoplasm] -> 1-phosphatidyl-1D-myo-inositol 3,5-bisphosphate (1-16:0, 2-18:2) [vacuolar membrane]

1314. 1-phosphatidyl-1D-myo-inositol 3,5-bisphosphate (1-16:0, 2-18:2) transport, vacuolar membrane-cell envelope (t_0611)
   1-phosphatidyl-1D-myo-inositol 3,5-bisphosphate (1-16:0, 2-18:2) [vacuolar membrane] -> 1-phosphatidyl-1D-myo-inositol 3,5-bisphosphate (1-16:0, 2-18:2) [cell envelope]

1315. t_0611_reverse
   1-phosphatidyl-1D-myo-inositol 3,5-bisphosphate (1-16:0, 2-18:2) [cell envelope] -> 1-phosphatidyl-1D-myo-inositol 3,5-bisphosphate (1-16:0, 2-18:2) [vacuolar membrane]

1316. 1-phosphatidyl-1D-myo-inositol 3,5-bisphosphate (1-16:0, 2-18:3) transport, vacuolar membrane-cytoplasm (t_0606)
   1-phosphatidyl-1D-myo-inositol 3,5-bisphosphate (1-16:0, 2-18:3) [vacuolar membrane] -> 1-phosphatidyl-1D-myo-inositol 3,5-bisphosphate (1-16:0, 2-18:3) [cytoplasm]

1317. t_0606_reverse
   1-phosphatidyl-1D-myo-inositol 3,5-bisphosphate (1-16:0, 2-18:3) [cytoplasm] -> 1-phosphatidyl-1D-myo-inositol 3,5-bisphosphate (1-16:0, 2-18:3) [vacuolar membrane]

1318. 1-phosphatidyl-1D-myo-inositol 3,5-bisphosphate (1-16:0, 2-18:3) transport, vacuolar membrane-cell envelope (t_0612)
   1-phosphatidyl-1D-myo-inositol 3,5-bisphosphate (1-16:0, 2-18:3) [vacuolar membrane] -> 1-phosphatidyl-1D-myo-inositol 3,5-bisphosphate (1-16:0, 2-18:3) [cell envelope]

1319. t_0612_reverse
   1-phosphatidyl-1D-myo-inositol 3,5-bisphosphate (1-16:0, 2-18:3) [cell envelope] -> 1-phosphatidyl-1D-myo-inositol 3,5-bisphosphate (1-16:0, 2-18:3) [vacuolar membrane]

1320. 1-phosphatidyl-1D-myo-inositol 3,5-bisphosphate (1-18:0, 2-18:2) transport, vacuolar membrane-cytoplasm (t_0608)
   1-phosphatidyl-1D-myo-inositol 3,5-bisphosphate (1-18:0, 2-18:2) [vacuolar membrane] -> 1-phosphatidyl-1D-myo-inositol 3,5-bisphosphate (1-18:0, 2-18:2) [cytoplasm]

1321. t_0608_reverse
   1-phosphatidyl-1D-myo-inositol 3,5-bisphosphate (1-18:0, 2-18:2) [cytoplasm] -> 1-phosphatidyl-1D-myo-inositol 3,5-bisphosphate (1-18:0, 2-18:2) [vacuolar membrane]

1322. 1-phosphatidyl-1D-myo-inositol 3,5-bisphosphate (1-18:0, 2-18:2) transport, vacuolar membrane-cell envelope (t_0614)
   1-phosphatidyl-1D-myo-inositol 3,5-bisphosphate (1-18:0, 2-18:2) [vacuolar membrane] -> 1-phosphatidyl-1D-myo-inositol 3,5-bisphosphate (1-18:0, 2-18:2) [cell envelope]

1323. t_0614_reverse
   1-phosphatidyl-1D-myo-inositol 3,5-bisphosphate (1-18:0, 2-18:2) [cell envelope] -> 1-phosphatidyl-1D-myo-inositol 3,5-bisphosphate (1-18:0, 2-18:2) [vacuolar membrane]

1324. 1-phosphatidyl-1D-myo-inositol 3,5-bisphosphate (1-18:0, 2-18:3) transport, vacuolar membrane-cytoplasm (t_0609)
   1-phosphatidyl-1D-myo-inositol 3,5-bisphosphate (1-18:0, 2-18:3) [vacuolar membrane] -> 1-phosphatidyl-1D-myo-inositol 3,5-bisphosphate (1-18:0, 2-18:3) [cytoplasm]

1325. t_0609_reverse
   1-phosphatidyl-1D-myo-inositol 3,5-bisphosphate (1-18:0, 2-18:3) [cytoplasm] -> 1-phosphatidyl-1D-myo-inositol 3,5-bisphosphate (1-18:0, 2-18:3) [vacuolar membrane]

1326. 1-phosphatidyl-1D-myo-inositol 3,5-bisphosphate (1-18:0, 2-18:3) transport, vacuolar membrane-cell envelope (t_0615)
   1-phosphatidyl-1D-myo-inositol 3,5-bisphosphate (1-18:0, 2-18:3) [vacuolar membrane] -> 1-phosphatidyl-1D-myo-inositol 3,5-bisphosphate (1-18:0, 2-18:3) [cell envelope]

1327. t_0615_reverse
   1-phosphatidyl-1D-myo-inositol 3,5-bisphosphate (1-18:0, 2-18:3) [cell envelope] -> 1-phosphatidyl-1D-myo-inositol 3,5-bisphosphate (1-18:0, 2-18:3) [vacuolar membrane]

1328. 1-phosphatidyl-1D-myo-inositol 3-phosphate (1-16:0, 2-18:2) transport, vacuolar membrane-endoplasmic reticulum membrane (t_0617)
   1-phosphatidyl-1D-myo-inositol 3-phosphate (1-16:0, 2-18:2) [vacuolar membrane] -> 1-phosphatidyl-1D-myo-inositol 3-phosphate (1-16:0, 2-18:2) [endoplasmic reticulum membrane]

1329. t_0617_reverse
   1-phosphatidyl-1D-myo-inositol 3-phosphate (1-16:0, 2-18:2) [endoplasmic reticulum membrane] -> 1-phosphatidyl-1D-myo-inositol 3-phosphate (1-16:0, 2-18:2) [vacuolar membrane]

1330. 1-phosphatidyl-1D-myo-inositol 3-phosphate (1-16:0, 2-18:2) transport, vacuolar membrane-Golgi membrane (t_0623)
   1-phosphatidyl-1D-myo-inositol 3-phosphate (1-16:0, 2-18:2) [vacuolar membrane] -> 1-phosphatidyl-1D-myo-inositol 3-phosphate (1-16:0, 2-18:2) [Golgi membrane]

1331. t_0623_reverse
   1-phosphatidyl-1D-myo-inositol 3-phosphate (1-16:0, 2-18:2) [Golgi membrane] -> 1-phosphatidyl-1D-myo-inositol 3-phosphate (1-16:0, 2-18:2) [vacuolar membrane]

1332. 1-phosphatidyl-1D-myo-inositol 3-phosphate (1-16:0, 2-18:3) transport, vacuolar membrane-endoplasmic reticulum membrane (t_0618)
   1-phosphatidyl-1D-myo-inositol 3-phosphate (1-16:0, 2-18:3) [vacuolar membrane] -> 1-phosphatidyl-1D-myo-inositol 3-phosphate (1-16:0, 2-18:3) [endoplasmic reticulum membrane]

1333. t_0618_reverse
   1-phosphatidyl-1D-myo-inositol 3-phosphate (1-16:0, 2-18:3) [endoplasmic reticulum membrane] -> 1-phosphatidyl-1D-myo-inositol 3-phosphate (1-16:0, 2-18:3) [vacuolar membrane]

1334. 1-phosphatidyl-1D-myo-inositol 3-phosphate (1-16:0, 2-18:3) transport, vacuolar membrane-Golgi membrane (t_0624)
   1-phosphatidyl-1D-myo-inositol 3-phosphate (1-16:0, 2-18:3) [vacuolar membrane] -> 1-phosphatidyl-1D-myo-inositol 3-phosphate (1-16:0, 2-18:3) [Golgi membrane]

1335. t_0624_reverse
   1-phosphatidyl-1D-myo-inositol 3-phosphate (1-16:0, 2-18:3) [Golgi membrane] -> 1-phosphatidyl-1D-myo-inositol 3-phosphate (1-16:0, 2-18:3) [vacuolar membrane]

1336. 1-phosphatidyl-1D-myo-inositol 3-phosphate (1-18:0, 2-18:2) transport, vacuolar membrane-endoplasmic reticulum membrane (t_0620)
   1-phosphatidyl-1D-myo-inositol 3-phosphate (1-18:0, 2-18:2) [vacuolar membrane] -> 1-phosphatidyl-1D-myo-inositol 3-phosphate (1-18:0, 2-18:2) [endoplasmic reticulum membrane]

1337. t_0620_reverse
   1-phosphatidyl-1D-myo-inositol 3-phosphate (1-18:0, 2-18:2) [endoplasmic reticulum membrane] -> 1-phosphatidyl-1D-myo-inositol 3-phosphate (1-18:0, 2-18:2) [vacuolar membrane]

1338. 1-phosphatidyl-1D-myo-inositol 3-phosphate (1-18:0, 2-18:2) transport, vacuolar membrane-Golgi membrane (t_0626)
   1-phosphatidyl-1D-myo-inositol 3-phosphate (1-18:0, 2-18:2) [vacuolar membrane] -> 1-phosphatidyl-1D-myo-inositol 3-phosphate (1-18:0, 2-18:2) [Golgi membrane]

1339. t_0626_reverse
   1-phosphatidyl-1D-myo-inositol 3-phosphate (1-18:0, 2-18:2) [Golgi membrane] -> 1-phosphatidyl-1D-myo-inositol 3-phosphate (1-18:0, 2-18:2) [vacuolar membrane]

1340. 1-phosphatidyl-1D-myo-inositol 3-phosphate (1-18:0, 2-18:3) transport, vacuolar membrane-endoplasmic reticulum membrane (t_0621)
   1-phosphatidyl-1D-myo-inositol 3-phosphate (1-18:0, 2-18:3) [vacuolar membrane] -> 1-phosphatidyl-1D-myo-inositol 3-phosphate (1-18:0, 2-18:3) [endoplasmic reticulum membrane]

1341. t_0621_reverse
   1-phosphatidyl-1D-myo-inositol 3-phosphate (1-18:0, 2-18:3) [endoplasmic reticulum membrane] -> 1-phosphatidyl-1D-myo-inositol 3-phosphate (1-18:0, 2-18:3) [vacuolar membrane]

1342. 1-phosphatidyl-1D-myo-inositol 3-phosphate (1-18:0, 2-18:3) transport, vacuolar membrane-Golgi membrane (t_0627)
   1-phosphatidyl-1D-myo-inositol 3-phosphate (1-18:0, 2-18:3) [vacuolar membrane] -> 1-phosphatidyl-1D-myo-inositol 3-phosphate (1-18:0, 2-18:3) [Golgi membrane]

1343. t_0627_reverse
   1-phosphatidyl-1D-myo-inositol 3-phosphate (1-18:0, 2-18:3) [Golgi membrane] -> 1-phosphatidyl-1D-myo-inositol 3-phosphate (1-18:0, 2-18:3) [vacuolar membrane]

1344. 1-phosphatidyl-1D-myo-inositol 4,5-bisphosphate (1-16:0, 2-18:1) transport, cytoplasm-cell envelope (t_0628)
   1-phosphatidyl-1D-myo-inositol 4,5-bisphosphate (1-16:0, 2-18:1) [cytoplasm] -> 1-phosphatidyl-1D-myo-inositol 4,5-bisphosphate (1-16:0, 2-18:1) [cell envelope]

1345. t_0628_reverse
   1-phosphatidyl-1D-myo-inositol 4,5-bisphosphate (1-16:0, 2-18:1) [cell envelope] -> 1-phosphatidyl-1D-myo-inositol 4,5-bisphosphate (1-16:0, 2-18:1) [cytoplasm]

1346. 1-phosphatidyl-1D-myo-inositol 4,5-bisphosphate (1-16:0, 2-18:1) transport, cytoplasm-endoplasmic reticulum membrane (t_0634)
   1-phosphatidyl-1D-myo-inositol 4,5-bisphosphate (1-16:0, 2-18:1) [cytoplasm] -> 1-phosphatidyl-1D-myo-inositol 4,5-bisphosphate (1-16:0, 2-18:1) [endoplasmic reticulum membrane]

1347. t_0634_reverse
   1-phosphatidyl-1D-myo-inositol 4,5-bisphosphate (1-16:0, 2-18:1) [endoplasmic reticulum membrane] -> 1-phosphatidyl-1D-myo-inositol 4,5-bisphosphate (1-16:0, 2-18:1) [cytoplasm]

1348. 1-phosphatidyl-1D-myo-inositol 4,5-bisphosphate (1-16:0, 2-18:1) transport, cytoplasm-nucleus (t_0640)
   1-phosphatidyl-1D-myo-inositol 4,5-bisphosphate (1-16:0, 2-18:1) [cytoplasm] -> 1-phosphatidyl-1D-myo-inositol 4,5-bisphosphate (1-16:0, 2-18:1) [nucleus]

1349. t_0640_reverse
   1-phosphatidyl-1D-myo-inositol 4,5-bisphosphate (1-16:0, 2-18:1) [nucleus] -> 1-phosphatidyl-1D-myo-inositol 4,5-bisphosphate (1-16:0, 2-18:1) [cytoplasm]

1350. 1-phosphatidyl-1D-myo-inositol 4,5-bisphosphate (1-16:0, 2-18:2) transport, cytoplasm-cell envelope (t_0629)
   1-phosphatidyl-1D-myo-inositol 4,5-bisphosphate (1-16:0, 2-18:2) [cytoplasm] -> 1-phosphatidyl-1D-myo-inositol 4,5-bisphosphate (1-16:0, 2-18:2) [cell envelope]

1351. t_0629_reverse
   1-phosphatidyl-1D-myo-inositol 4,5-bisphosphate (1-16:0, 2-18:2) [cell envelope] -> 1-phosphatidyl-1D-myo-inositol 4,5-bisphosphate (1-16:0, 2-18:2) [cytoplasm]

1352. 1-phosphatidyl-1D-myo-inositol 4,5-bisphosphate (1-16:0, 2-18:2) transport, cytoplasm-endoplasmic reticulum membrane (t_0635)
   1-phosphatidyl-1D-myo-inositol 4,5-bisphosphate (1-16:0, 2-18:2) [cytoplasm] -> 1-phosphatidyl-1D-myo-inositol 4,5-bisphosphate (1-16:0, 2-18:2) [endoplasmic reticulum membrane]

1353. t_0635_reverse
   1-phosphatidyl-1D-myo-inositol 4,5-bisphosphate (1-16:0, 2-18:2) [endoplasmic reticulum membrane] -> 1-phosphatidyl-1D-myo-inositol 4,5-bisphosphate (1-16:0, 2-18:2) [cytoplasm]

1354. 1-phosphatidyl-1D-myo-inositol 4,5-bisphosphate (1-16:0, 2-18:2) transport, cytoplasm-nucleus (t_0641)
   1-phosphatidyl-1D-myo-inositol 4,5-bisphosphate (1-16:0, 2-18:2) [cytoplasm] -> 1-phosphatidyl-1D-myo-inositol 4,5-bisphosphate (1-16:0, 2-18:2) [nucleus]

1355. t_0641_reverse
   1-phosphatidyl-1D-myo-inositol 4,5-bisphosphate (1-16:0, 2-18:2) [nucleus] -> 1-phosphatidyl-1D-myo-inositol 4,5-bisphosphate (1-16:0, 2-18:2) [cytoplasm]

1356. 1-phosphatidyl-1D-myo-inositol 4,5-bisphosphate (1-16:0, 2-18:3) transport, cytoplasm-cell envelope (t_0630)
   1-phosphatidyl-1D-myo-inositol 4,5-bisphosphate (1-16:0, 2-18:3) [cytoplasm] -> 1-phosphatidyl-1D-myo-inositol 4,5-bisphosphate (1-16:0, 2-18:3) [cell envelope]

1357. t_0630_reverse
   1-phosphatidyl-1D-myo-inositol 4,5-bisphosphate (1-16:0, 2-18:3) [cell envelope] -> 1-phosphatidyl-1D-myo-inositol 4,5-bisphosphate (1-16:0, 2-18:3) [cytoplasm]

1358. 1-phosphatidyl-1D-myo-inositol 4,5-bisphosphate (1-16:0, 2-18:3) transport, cytoplasm-endoplasmic reticulum membrane (t_0636)
   1-phosphatidyl-1D-myo-inositol 4,5-bisphosphate (1-16:0, 2-18:3) [cytoplasm] -> 1-phosphatidyl-1D-myo-inositol 4,5-bisphosphate (1-16:0, 2-18:3) [endoplasmic reticulum membrane]

1359. t_0636_reverse
   1-phosphatidyl-1D-myo-inositol 4,5-bisphosphate (1-16:0, 2-18:3) [endoplasmic reticulum membrane] -> 1-phosphatidyl-1D-myo-inositol 4,5-bisphosphate (1-16:0, 2-18:3) [cytoplasm]

1360. 1-phosphatidyl-1D-myo-inositol 4,5-bisphosphate (1-16:0, 2-18:3) transport, cytoplasm-nucleus (t_0642)
   1-phosphatidyl-1D-myo-inositol 4,5-bisphosphate (1-16:0, 2-18:3) [cytoplasm] -> 1-phosphatidyl-1D-myo-inositol 4,5-bisphosphate (1-16:0, 2-18:3) [nucleus]

1361. t_0642_reverse
   1-phosphatidyl-1D-myo-inositol 4,5-bisphosphate (1-16:0, 2-18:3) [nucleus] -> 1-phosphatidyl-1D-myo-inositol 4,5-bisphosphate (1-16:0, 2-18:3) [cytoplasm]

1362. 1-phosphatidyl-1D-myo-inositol 4,5-bisphosphate (1-18:0, 2-18:1) transport, cytoplasm-cell envelope (t_0631)
   1-phosphatidyl-1D-myo-inositol 4,5-bisphosphate (1-18:0, 2-18:1) [cytoplasm] -> 1-phosphatidyl-1D-myo-inositol 4,5-bisphosphate (1-18:0, 2-18:1) [cell envelope]

1363. t_0631_reverse
   1-phosphatidyl-1D-myo-inositol 4,5-bisphosphate (1-18:0, 2-18:1) [cell envelope] -> 1-phosphatidyl-1D-myo-inositol 4,5-bisphosphate (1-18:0, 2-18:1) [cytoplasm]

1364. 1-phosphatidyl-1D-myo-inositol 4,5-bisphosphate (1-18:0, 2-18:1) transport, cytoplasm-endoplasmic reticulum membrane (t_0637)
   1-phosphatidyl-1D-myo-inositol 4,5-bisphosphate (1-18:0, 2-18:1) [cytoplasm] -> 1-phosphatidyl-1D-myo-inositol 4,5-bisphosphate (1-18:0, 2-18:1) [endoplasmic reticulum membrane]

1365. t_0637_reverse
   1-phosphatidyl-1D-myo-inositol 4,5-bisphosphate (1-18:0, 2-18:1) [endoplasmic reticulum membrane] -> 1-phosphatidyl-1D-myo-inositol 4,5-bisphosphate (1-18:0, 2-18:1) [cytoplasm]

1366. 1-phosphatidyl-1D-myo-inositol 4,5-bisphosphate (1-18:0, 2-18:1) transport, cytoplasm-nucleus (t_0643)
   1-phosphatidyl-1D-myo-inositol 4,5-bisphosphate (1-18:0, 2-18:1) [cytoplasm] -> 1-phosphatidyl-1D-myo-inositol 4,5-bisphosphate (1-18:0, 2-18:1) [nucleus]

1367. t_0643_reverse
   1-phosphatidyl-1D-myo-inositol 4,5-bisphosphate (1-18:0, 2-18:1) [nucleus] -> 1-phosphatidyl-1D-myo-inositol 4,5-bisphosphate (1-18:0, 2-18:1) [cytoplasm]

1368. 1-phosphatidyl-1D-myo-inositol 4,5-bisphosphate (1-18:0, 2-18:2) transport, cytoplasm-cell envelope (t_0632)
   1-phosphatidyl-1D-myo-inositol 4,5-bisphosphate (1-18:0, 2-18:2) [cytoplasm] -> 1-phosphatidyl-1D-myo-inositol 4,5-bisphosphate (1-18:0, 2-18:2) [cell envelope]

1369. t_0632_reverse
   1-phosphatidyl-1D-myo-inositol 4,5-bisphosphate (1-18:0, 2-18:2) [cell envelope] -> 1-phosphatidyl-1D-myo-inositol 4,5-bisphosphate (1-18:0, 2-18:2) [cytoplasm]

1370. 1-phosphatidyl-1D-myo-inositol 4,5-bisphosphate (1-18:0, 2-18:2) transport, cytoplasm-endoplasmic reticulum membrane (t_0638)
   1-phosphatidyl-1D-myo-inositol 4,5-bisphosphate (1-18:0, 2-18:2) [cytoplasm] -> 1-phosphatidyl-1D-myo-inositol 4,5-bisphosphate (1-18:0, 2-18:2) [endoplasmic reticulum membrane]

1371. t_0638_reverse
   1-phosphatidyl-1D-myo-inositol 4,5-bisphosphate (1-18:0, 2-18:2) [endoplasmic reticulum membrane] -> 1-phosphatidyl-1D-myo-inositol 4,5-bisphosphate (1-18:0, 2-18:2) [cytoplasm]

1372. 1-phosphatidyl-1D-myo-inositol 4,5-bisphosphate (1-18:0, 2-18:2) transport, cytoplasm-nucleus (t_0644)
   1-phosphatidyl-1D-myo-inositol 4,5-bisphosphate (1-18:0, 2-18:2) [cytoplasm] -> 1-phosphatidyl-1D-myo-inositol 4,5-bisphosphate (1-18:0, 2-18:2) [nucleus]

1373. t_0644_reverse
   1-phosphatidyl-1D-myo-inositol 4,5-bisphosphate (1-18:0, 2-18:2) [nucleus] -> 1-phosphatidyl-1D-myo-inositol 4,5-bisphosphate (1-18:0, 2-18:2) [cytoplasm]

1374. 1-phosphatidyl-1D-myo-inositol 4,5-bisphosphate (1-18:0, 2-18:3) transport, cytoplasm-cell envelope (t_0633)
   1-phosphatidyl-1D-myo-inositol 4,5-bisphosphate (1-18:0, 2-18:3) [cytoplasm] -> 1-phosphatidyl-1D-myo-inositol 4,5-bisphosphate (1-18:0, 2-18:3) [cell envelope]

1375. t_0633_reverse
   1-phosphatidyl-1D-myo-inositol 4,5-bisphosphate (1-18:0, 2-18:3) [cell envelope] -> 1-phosphatidyl-1D-myo-inositol 4,5-bisphosphate (1-18:0, 2-18:3) [cytoplasm]

1376. 1-phosphatidyl-1D-myo-inositol 4,5-bisphosphate (1-18:0, 2-18:3) transport, cytoplasm-endoplasmic reticulum membrane (t_0639)
   1-phosphatidyl-1D-myo-inositol 4,5-bisphosphate (1-18:0, 2-18:3) [cytoplasm] -> 1-phosphatidyl-1D-myo-inositol 4,5-bisphosphate (1-18:0, 2-18:3) [endoplasmic reticulum membrane]

1377. t_0639_reverse
   1-phosphatidyl-1D-myo-inositol 4,5-bisphosphate (1-18:0, 2-18:3) [endoplasmic reticulum membrane] -> 1-phosphatidyl-1D-myo-inositol 4,5-bisphosphate (1-18:0, 2-18:3) [cytoplasm]

1378. 1-phosphatidyl-1D-myo-inositol 4,5-bisphosphate (1-18:0, 2-18:3) transport, cytoplasm-nucleus (t_0645)
   1-phosphatidyl-1D-myo-inositol 4,5-bisphosphate (1-18:0, 2-18:3) [cytoplasm] -> 1-phosphatidyl-1D-myo-inositol 4,5-bisphosphate (1-18:0, 2-18:3) [nucleus]

1379. t_0645_reverse
   1-phosphatidyl-1D-myo-inositol 4,5-bisphosphate (1-18:0, 2-18:3) [nucleus] -> 1-phosphatidyl-1D-myo-inositol 4,5-bisphosphate (1-18:0, 2-18:3) [cytoplasm]

1380. 1-phosphatidyl-1D-myo-inositol 4-phosphate (1-16:0, 2-18:2) transport, cell envelope-cytoplasm (t_0647)
   1-phosphatidyl-1D-myo-inositol 4-phosphate (1-16:0, 2-18:2) [cell envelope] -> 1-phosphatidyl-1D-myo-inositol 4-phosphate (1-16:0, 2-18:2) [cytoplasm]

1381. t_0647_reverse
   1-phosphatidyl-1D-myo-inositol 4-phosphate (1-16:0, 2-18:2) [cytoplasm] -> 1-phosphatidyl-1D-myo-inositol 4-phosphate (1-16:0, 2-18:2) [cell envelope]

1382. 1-phosphatidyl-1D-myo-inositol 4-phosphate (1-16:0, 2-18:2) transport, cell envelope-endoplasmic reticulum membrane (t_0653)
   1-phosphatidyl-1D-myo-inositol 4-phosphate (1-16:0, 2-18:2) [cell envelope] -> 1-phosphatidyl-1D-myo-inositol 4-phosphate (1-16:0, 2-18:2) [endoplasmic reticulum membrane]

1383. t_0653_reverse
   1-phosphatidyl-1D-myo-inositol 4-phosphate (1-16:0, 2-18:2) [endoplasmic reticulum membrane] -> 1-phosphatidyl-1D-myo-inositol 4-phosphate (1-16:0, 2-18:2) [cell envelope]

1384. 1-phosphatidyl-1D-myo-inositol 4-phosphate (1-16:0, 2-18:3) transport, cell envelope-cytoplasm (t_0648)
   1-phosphatidyl-1D-myo-inositol 4-phosphate (1-16:0, 2-18:3) [cell envelope] -> 1-phosphatidyl-1D-myo-inositol 4-phosphate (1-16:0, 2-18:3) [cytoplasm]

1385. t_0648_reverse
   1-phosphatidyl-1D-myo-inositol 4-phosphate (1-16:0, 2-18:3) [cytoplasm] -> 1-phosphatidyl-1D-myo-inositol 4-phosphate (1-16:0, 2-18:3) [cell envelope]

1386. 1-phosphatidyl-1D-myo-inositol 4-phosphate (1-16:0, 2-18:3) transport, cell envelope-endoplasmic reticulum membrane (t_0654)
   1-phosphatidyl-1D-myo-inositol 4-phosphate (1-16:0, 2-18:3) [cell envelope] -> 1-phosphatidyl-1D-myo-inositol 4-phosphate (1-16:0, 2-18:3) [endoplasmic reticulum membrane]

1387. t_0654_reverse
   1-phosphatidyl-1D-myo-inositol 4-phosphate (1-16:0, 2-18:3) [endoplasmic reticulum membrane] -> 1-phosphatidyl-1D-myo-inositol 4-phosphate (1-16:0, 2-18:3) [cell envelope]

1388. 1-phosphatidyl-1D-myo-inositol 4-phosphate (1-18:0, 2-18:2) transport, cell envelope-cytoplasm (t_0650)
   1-phosphatidyl-1D-myo-inositol 4-phosphate (1-18:0, 2-18:2) [cell envelope] -> 1-phosphatidyl-1D-myo-inositol 4-phosphate (1-18:0, 2-18:2) [cytoplasm]

1389. t_0650_reverse
   1-phosphatidyl-1D-myo-inositol 4-phosphate (1-18:0, 2-18:2) [cytoplasm] -> 1-phosphatidyl-1D-myo-inositol 4-phosphate (1-18:0, 2-18:2) [cell envelope]

1390. 1-phosphatidyl-1D-myo-inositol 4-phosphate (1-18:0, 2-18:2) transport, cell envelope-endoplasmic reticulum membrane (t_0656)
   1-phosphatidyl-1D-myo-inositol 4-phosphate (1-18:0, 2-18:2) [cell envelope] -> 1-phosphatidyl-1D-myo-inositol 4-phosphate (1-18:0, 2-18:2) [endoplasmic reticulum membrane]

1391. t_0656_reverse
   1-phosphatidyl-1D-myo-inositol 4-phosphate (1-18:0, 2-18:2) [endoplasmic reticulum membrane] -> 1-phosphatidyl-1D-myo-inositol 4-phosphate (1-18:0, 2-18:2) [cell envelope]

1392. 1-phosphatidyl-1D-myo-inositol 4-phosphate (1-18:0, 2-18:3) transport, cell envelope-cytoplasm (t_0651)
   1-phosphatidyl-1D-myo-inositol 4-phosphate (1-18:0, 2-18:3) [cell envelope] -> 1-phosphatidyl-1D-myo-inositol 4-phosphate (1-18:0, 2-18:3) [cytoplasm]

1393. t_0651_reverse
   1-phosphatidyl-1D-myo-inositol 4-phosphate (1-18:0, 2-18:3) [cytoplasm] -> 1-phosphatidyl-1D-myo-inositol 4-phosphate (1-18:0, 2-18:3) [cell envelope]

1394. 1-phosphatidyl-1D-myo-inositol 4-phosphate (1-18:0, 2-18:3) transport, cell envelope-endoplasmic reticulum membrane (t_0657)
   1-phosphatidyl-1D-myo-inositol 4-phosphate (1-18:0, 2-18:3) [cell envelope] -> 1-phosphatidyl-1D-myo-inositol 4-phosphate (1-18:0, 2-18:3) [endoplasmic reticulum membrane]

1395. t_0657_reverse
   1-phosphatidyl-1D-myo-inositol 4-phosphate (1-18:0, 2-18:3) [endoplasmic reticulum membrane] -> 1-phosphatidyl-1D-myo-inositol 4-phosphate (1-18:0, 2-18:3) [cell envelope]

1396. phosphatidate (1-16:0, 2-18:2) transport, ER membrane-cell envelope (t_0695)
   phosphatidate (1-16:0, 2-18:2) [endoplasmic reticulum membrane] -> phosphatidate (1-16:0, 2-18:2) [cell envelope]

1397. t_0695_reverse
   phosphatidate (1-16:0, 2-18:2) [cell envelope] -> phosphatidate (1-16:0, 2-18:2) [endoplasmic reticulum membrane]

1398. phosphatidate (1-16:0, 2-18:2) transport, ER membrane-Golgi membrane (t_0701)
   phosphatidate (1-16:0, 2-18:2) [endoplasmic reticulum membrane] -> phosphatidate (1-16:0, 2-18:2) [Golgi membrane]

1399. t_0701_reverse
   phosphatidate (1-16:0, 2-18:2) [Golgi membrane] -> phosphatidate (1-16:0, 2-18:2) [endoplasmic reticulum membrane]

1400. phosphatidate (1-16:0, 2-18:2) transport, ER membrane-mitochondrial membrane (t_0707)
   phosphatidate (1-16:0, 2-18:2) [endoplasmic reticulum membrane] -> phosphatidate (1-16:0, 2-18:2) [mitochondrial membrane]

1401. t_0707_reverse
   phosphatidate (1-16:0, 2-18:2) [mitochondrial membrane] -> phosphatidate (1-16:0, 2-18:2) [endoplasmic reticulum membrane]

1402. phosphatidate (1-16:0, 2-18:2) transport, ER membrane-vacuolar membrane (t_0713)
   phosphatidate (1-16:0, 2-18:2) [endoplasmic reticulum membrane] -> phosphatidate (1-16:0, 2-18:2) [vacuolar membrane]